One subsystem of 2702.165 (emmamglass/bacterialvaginosis_interactions), a genome-scale metabolic model of Gardnerella vaginalis: 18 reactions and 23 genes.
The model file names no subsystems; reactions are grouped by the subsystem or pathway that their identifiers have in BiGG, VMH, KEGG or MetaCyc, so a group may be only a fragment of its pathway.
Identifiers like gvg:HMPREF0421_20056 are KEGG genes, often of other species, which seem to stand in for this genome's matching genes.

- 1,6-di-O-phosphonato-beta-D-fructofuranose <=> Glycerone-phosphate + Glyceraldehyde3-phosphate in the cytosol. 1,6-Diphosphofructose aldolase (EC 4.1.2.13), encoded by gvg:HMPREF0421_20056.
- Glyceraldehyde3-phosphate <=> Glycerone-phosphate in the cytosol. Triosephosphate Isomerase (EC 5.3.1.1), encoded by gvg:HMPREF0421_20768.
- NAD + Phosphate + Glyceraldehyde3-phosphate <=> 1,3-Bisphospho-D-glycerate + NADH + H+ in the cytosol. 3-phosphoglyceraldehyde dehydrogenase (EC 1.2.1.12, 1.2.1.59), encoded by gvg:HMPREF0421_21168.
- 3-Phosphoglycerate + ATP <=> ADP + 1,3-Bisphospho-D-glycerate in the cytosol. 3-PGK (EC 2.7.2.3), encoded by dsd:GD606_04755 or gvg:HMPREF0421_20767.
- Ethanol + NAD <=> NADH + H+ + Acetaldehyde in the cytosol. ALCOHOL-DEHYDROG-RXN (EC 1.1.1.1, 1.1.1.71), encoded by gvh:HMPREF9231_0240 or gvg:HMPREF0421_20841.
- 3-Phosphoglycerate <=> 2-Phospho-D-glycerate in the cytosol. 2-Phospho-D-glycerate 2,3-phosphomutase (EC 5.4.2.1, 5.4.2.11, 5.4.2.12), encoded by mib:UY43_C0001G0586 or bths:CNY62_11350 or bcho:BcFMB_06125 or gvg:HMPREF0421_20538.
- 2-Phospho-D-glycerate <=> H2O + Phosphoenolpyruvate in the cytosol. 14-3-2-protein (EC 4.2.1.11), encoded by gvg:HMPREF0421_20718.
- ADP + Phosphoenolpyruvate + H+ <=> ATP + Pyruvate in the cytosol. ATP:pyruvate 2-O-phosphotransferase (EC 2.7.1.40), encoded by gvh:HMPREF9231_0596.
- L-Lactate + NAD <=> NADH + Pyruvate + H+ in the cytosol. (S)-Lactate:NAD+ oxidoreductase (EC 1.1.1.27), encoded by gvg:HMPREF0421_20527 or gva:HMPREF0424_0663.
- Pyruvate + TPP + H+ => CO2 + 2-Hydroxyethyl-ThPP in the cytosol. pyruvate dehydrogenase E1 component alpha subunit (EC 1.2.4.1, 2.2.1.6, 4.1.1.1), encoded by gvh:HMPREF9231_0674.
- Glucose-1-phosphate <=> D-glucose-6-phosphate in the cytosol. Phosphoglucomutase (EC 5.4.2.2, 5.4.2.5), encoded by gva:HMPREF0424_0298 or stur:STURON_00823.
- D-glucose-6-phosphate <=> beta-D-Glucose 6-phosphate in the cytosol. Glucose-6-Phosphate Isomerase (EC 5.1.3.15, 5.3.1.9), encoded by gvh:HMPREF9231_0314 or sniv:SFSGTM_15350.
- beta-D-Glucose 6-phosphate <=> D-fructose-6-phosphate in the cytosol. Glucose-6-Phosphate Isomerase (EC 5.3.1.9), encoded by gvh:HMPREF9231_0314 or sniv:SFSGTM_15350.
- ATP + beta-D-Glucose <=> ADP + H+ + beta-D-Glucose 6-phosphate in the cytosol. Glucokinase (EC 2.7.1.1, 2.7.1.2), encoded by gvg:HMPREF0421_20174.
- Dihydrolipoamide-E + NAD <=> Enzyme N6-(lipoyl)lysine + NADH + H+ in the cytosol. Enzyme N6-(Dihydrolipoyl)Lysine:Nad+ Oxidoreductase; Dihydrolipoyl Dehydrogenase (EC 1.8.1.4), encoded by oih:OB1415.
- H2O + Glucose-1-phosphate => Phosphate + ALPHA-D-GLUCOSE in the cytosol. Alpha-D-Glucose-1-Phosphate Phosphohydrolase (EC 3.1.3.10), encoded by gvh:HMPREF9231_1023.
- ATP + ALPHA-D-GLUCOSE <=> ADP + H+ + 6-O-phosphonato-alpha-D-glucopyranose in the cytosol. ATP:alpha-D-glucose 6-phosphotransferase (EC 2.7.1.1, 2.7.1.2), encoded by gvg:HMPREF0421_20174.
- 6-O-phosphonato-alpha-D-glucopyranose <=> 6-O-phosphonato-beta-D-fructofuranose in the cytosol. RXN-6182 (EC 5.3.1.9), encoded by gvh:HMPREF9231_0314 or sniv:SFSGTM_15350.

Genes: gvg:HMPREF0421_20056, gvh:HMPREF9231_0240, gvg:HMPREF0421_20841, gvh:HMPREF9231_0314, sniv:SFSGTM_15350, gvg:HMPREF0421_21168, dsd:GD606_04755, gvg:HMPREF0421_20767, mib:UY43_C0001G0586, bths:CNY62_11350, bcho:BcFMB_06125, gvg:HMPREF0421_20538, gva:HMPREF0424_0298, stur:STURON_00823, oih:OB1415, gvg:HMPREF0421_20718, gvh:HMPREF9231_1023, gvg:HMPREF0421_20527, gva:HMPREF0424_0663, gvh:HMPREF9231_0674, gvg:HMPREF0421_20174, gvh:HMPREF9231_0596, gvg:HMPREF0421_20768

Subsystem: Glycolysis / Gluconeogenesis